AGORA 1.03 Desulfovibrio desulfuricans subsp. desulfuricans DSM 642: Glycerophospholipid metabolism (part 2 of 2)
Organism: Desulfovibrio desulfuricans subsp. desulfuricans DSM 642
184 reactions and 22 genes.

95. anteisoheptadecanoyl-Phosphatidylglycerophosphate phosphohydrolase (PGPPAI17)
   H2O + Phosphatidylglycerophosphate (14-methyl-hexadecanoyl, anteiso-C17) -> Phosphatidylglycerol (14-methyl-hexadecanoyl, anteiso-C17) + phosphate  (cytosol)
   Genes: g.207114.CDS.1977

96. anteisoheptadecanoyl-CDPdiacylglycerol-serine O-phosphatidyltransferase (PSSAAI17)
   CDP-1,2-dianteisoheptadecanoylglycerol (14-methyl-hexadecanoyl, anteiso-C17) + L-serine -> CMP + H+ + Phosphatidylserine (14-methyl-hexadecanoyl, anteiso-C17)  (cytosol)
   Genes: g.207114.CDS.2048

97. anteisoheptadecanoyl-phosphatidylserine decarboxylase (PSDAI17)
   H+ + Phosphatidylserine (14-methyl-hexadecanoyl, anteiso-C17) -> CO2 + Phosphatidylethanolamine (14-methyl-hexadecanoyl, anteiso-C17)  (cytosol)
   Genes: g.207114.CDS.2858

98. anteisoheptadecanoyl-phosphatidic acid phosphatase (PAAI17P)
   H2O + 1,2-dianteisoheptadecanoyl-sn-glycerol 3-phosphate (14-methyl-hexadecanoyl, anteiso-C17) -> 1,2-Dianteisoheptadecanoyl-sn-glycerol + phosphate  (cytosol)

99. anteisoheptadecanoyl-Diacylglycerol kinase (IAHDGK)
   1,2-Dianteisoheptadecanoyl-sn-glycerol + ATP -> ADP + H+ + 1,2-dianteisoheptadecanoyl-sn-glycerol 3-phosphate (14-methyl-hexadecanoyl, anteiso-C17)  (cytosol)
   Genes: g.207114.CDS.2285

100. isotetradecanoyl-glycerol-3-phosphate O-acyltransferase (G3PATI14)
   Glycerol 3-phosphate + H+ + fa1coa,Iso-C14:0 CoA Isotetradecanoyl-CoA -> 1-isotetradecanoyl-sn-glycerol 3-phosphate (12-methyl-tridecanoyl, iso-C14) + CoA  (cytosol)
   Genes: g.207114.CDS.1281 and g.207114.CDS.2106

101. isotetradecanoyl-1-acylglycerol-3-phosphate O-acyltransferase (ACOAAGPATI14)
   1-isotetradecanoyl-sn-glycerol 3-phosphate (12-methyl-tridecanoyl, iso-C14) + fa1coa,Iso-C14:0 CoA Isotetradecanoyl-CoA -> CoA + H+ + 1,2-diisotetradecanoyl-sn-glycerol 3-phosphate (12-methyl-tridecanoyl, iso-C14)  (cytosol)
   Genes: g.207114.CDS.2372 or g.207114.CDS.1432

102. isotetradecanoyl-phosphatidate cytidylyltransferase (DASYNI14)
   CTP + H+ + 1,2-diisotetradecanoyl-sn-glycerol 3-phosphate (12-methyl-tridecanoyl, iso-C14) -> CDP-1,2-diisotetradecanoylglycerol (12-methyl-tridecanoyl, iso-C14) + Diphosphate  (cytosol)
   Genes: g.207114.CDS.313

103. isotetradecanoyl-CDPdiacylglycerolsn-glycerol-3-phosphate 3-phosphatidyltransferase (PGSAI14)
   CDP-1,2-diisotetradecanoylglycerol (12-methyl-tridecanoyl, iso-C14) + Glycerol 3-phosphate -> CMP + H+ + Phosphatidylglycerophosphate (12-methyltridecanoyl, iso-C14)  (cytosol)
   Genes: g.207114.CDS.1518

104. isotetradecanoyl-Phosphatidylglycerophosphate phosphohydrolase (PGPPI14)
   H2O + Phosphatidylglycerophosphate (12-methyltridecanoyl, iso-C14) -> Phosphatidylglycerol (12-methyltridecanoyl, iso-C14) + phosphate  (cytosol)
   Genes: g.207114.CDS.1977

105. isotetradecanoyl-CDPdiacylglycerol-serine O-phosphatidyltransferase (PSSAI14)
   CDP-1,2-diisotetradecanoylglycerol (12-methyl-tridecanoyl, iso-C14) + L-serine -> CMP + H+ + Phosphatidylserine (12-methyl-tridecanoyl, iso-C14)  (cytosol)
   Genes: g.207114.CDS.2048

106. isotetradecanoyl-phosphatidylserine decarboxylase (PSDI14)
   H+ + Phosphatidylserine (12-methyl-tridecanoyl, iso-C14) -> CO2 + Phosphatidylethanolamine (12-methyl-tridecanoyl, iso-C14)  (cytosol)
   Genes: g.207114.CDS.2858

107. isopentadecanoyl-glycerol-3-phosphate O-acyltransferase (G3PATI15)
   Glycerol 3-phosphate + H+ + fa3coa,Iso-C15:0 CoA Isopentadecanoyl-CoA -> 1-isopentadecanoyl-sn-glycerol 3-phosphate (13-methyl-tetradecanoyl, iso-C15) + CoA  (cytosol)
   Genes: g.207114.CDS.2106 and g.207114.CDS.1281

108. isopentadecanoyl-1-acylglycerol-3-phosphate O-acyltransferase (ACOAAGPATI15)
   1-isopentadecanoyl-sn-glycerol 3-phosphate (13-methyl-tetradecanoyl, iso-C15) + fa3coa,Iso-C15:0 CoA Isopentadecanoyl-CoA -> CoA + H+ + 1,2-diisopentadecanoyl-sn-glycerol 3-phosphate (13-methyl-tetradecanoyl, iso-C15)  (cytosol)
   Genes: g.207114.CDS.2372 or g.207114.CDS.1432

109. isopentadecanoyl-phosphatidate cytidylyltransferase (DASYNI15)
   CTP + H+ + 1,2-diisopentadecanoyl-sn-glycerol 3-phosphate (13-methyl-tetradecanoyl, iso-C15) -> CDP-1,2-diisopentadecanoylglycerol (13-methyl-tetradecanoyl, iso-C15) + Diphosphate  (cytosol)
   Genes: g.207114.CDS.313

110. isopentadecanoyl-CDPdiacylglycerolsn-glycerol-3-phosphate 3-phosphatidyltransferase (PGSAI15)
   CDP-1,2-diisopentadecanoylglycerol (13-methyl-tetradecanoyl, iso-C15) + Glycerol 3-phosphate -> CMP + H+ + Phosphatidylglycerophosphate (13-methyltetradecanoyl, iso-C15)  (cytosol)
   Genes: g.207114.CDS.1518

111. isopentadecanoyl-Phosphatidylglycerophosphate phosphohydrolase (PGPPI15)
   H2O + Phosphatidylglycerophosphate (13-methyltetradecanoyl, iso-C15) -> Phosphatidylglycerol (13-methyltetradecanoyl, iso-C15) + phosphate  (cytosol)
   Genes: g.207114.CDS.1977

112. isopentadecanoyl-CDPdiacylglycerol-serine O-phosphatidyltransferase (PSSAI15)
   CDP-1,2-diisopentadecanoylglycerol (13-methyl-tetradecanoyl, iso-C15) + L-serine -> CMP + H+ + Phosphatidylserine (13-methyl-tetradecanoyl, iso-C15)  (cytosol)
   Genes: g.207114.CDS.2048

113. isopentadecanoyl-phosphatidylserine decarboxylase (PSDI15)
   H+ + Phosphatidylserine (13-methyl-tetradecanoyl, iso-C15) -> CO2 + Phosphatidylethanolamine (13-methyl-tetradecanoyl, iso-C15)  (cytosol)
   Genes: g.207114.CDS.2858

114. isohexadecanoyl-glycerol-3-phosphate O-acyltransferase (G3PATI16)
   Glycerol 3-phosphate + H+ + fa6coa,Iso-C16:0 CoA Isohexadecanoyl-CoA -> 1-isohexadecanoyl-sn-glycerol 3-phosphate (14-methyl-pentadecanoyl, iso-C16) + CoA  (cytosol)
   Genes: g.207114.CDS.2106 and g.207114.CDS.1281

115. isohexadecanoyl-1-acylglycerol-3-phosphate O-acyltransferase (ACOAAGPATI16)
   1-isohexadecanoyl-sn-glycerol 3-phosphate (14-methyl-pentadecanoyl, iso-C16) + fa6coa,Iso-C16:0 CoA Isohexadecanoyl-CoA -> CoA + H+ + 1,2-diisohexadecanoyl-sn-glycerol 3-phosphate (14-methyl-pentadecanoyl, iso-C16)  (cytosol)
   Genes: g.207114.CDS.2372 or g.207114.CDS.1432

116. isohexadecanoyl-phosphatidate cytidylyltransferase (DASYNI16)
   CTP + H+ + 1,2-diisohexadecanoyl-sn-glycerol 3-phosphate (14-methyl-pentadecanoyl, iso-C16) -> CDP-1,2-diisohexadecanoylglycerol (14-methyl-pentadecanoyl, iso-C16) + Diphosphate  (cytosol)
   Genes: g.207114.CDS.313

117. isohexadecanoyl-CDPdiacylglycerolsn-glycerol-3-phosphate 3-phosphatidyltransferase (PGSAI16)
   CDP-1,2-diisohexadecanoylglycerol (14-methyl-pentadecanoyl, iso-C16) + Glycerol 3-phosphate -> CMP + H+ + Phosphatidylglycerophosphate (14-methylpentadecanoyl, iso-C16)  (cytosol)
   Genes: g.207114.CDS.1518

118. isohexadecanoyl-Phosphatidylglycerophosphate phosphohydrolase (PGPPI16)
   H2O + Phosphatidylglycerophosphate (14-methylpentadecanoyl, iso-C16) -> Phosphatidylglycerol (14-methylpentadecanoyl, iso-C16) + phosphate  (cytosol)
   Genes: g.207114.CDS.1977

119. isohexadecanoyl-CDPdiacylglycerol-serine O-phosphatidyltransferase (PSSAI16)
   CDP-1,2-diisohexadecanoylglycerol (14-methyl-pentadecanoyl, iso-C16) + L-serine -> CMP + H+ + Phosphatidylserine (14-methyl-pentadecanoyl, iso-C16)  (cytosol)
   Genes: g.207114.CDS.2048

120. isohexadecanoyl-phosphatidylserine decarboxylase (PSDI16)
   H+ + Phosphatidylserine (14-methyl-pentadecanoyl, iso-C16) -> CO2 + Phosphatidylethanolamine (14-methyl-pentadecanoyl, iso-C16)  (cytosol)
   Genes: g.207114.CDS.2858

121. isoheptadecanoyl-glycerol-3-phosphate O-acyltransferase (G3PATI17)
   Glycerol 3-phosphate + fa11coa, Iso-C17:0 CoA Isoheptadecanoyl-CoA -> 1-isoheptadecanoyl-sn-glycerol 3-phosphate (15-methyl-hexadecanoyl, iso-C17) + CoA  (cytosol)
   Genes: g.207114.CDS.1281 and g.207114.CDS.2106

122. isoheptadecanoyl-1-acylglycerol-3-phosphate O-acyltransferase (ACOAAGPATI17)
   1-isoheptadecanoyl-sn-glycerol 3-phosphate (15-methyl-hexadecanoyl, iso-C17) + fa11coa, Iso-C17:0 CoA Isoheptadecanoyl-CoA -> CoA + 1,2-diisoheptadecanoyl-sn-glycerol 3-phosphate (15-methyl-hexadecanoyl, iso-C17)  (cytosol)
   Genes: g.207114.CDS.2372 or g.207114.CDS.1432

123. isoheptadecanoyl-phosphatidate cytidylyltransferase (DASYNI17)
   CTP + H+ + 1,2-diisoheptadecanoyl-sn-glycerol 3-phosphate (15-methyl-hexadecanoyl, iso-C17) -> CDP-1,2-diisoheptadecanoylglycerol (15-methyl-hexadecanoyl, iso-C17) + Diphosphate  (cytosol)
   Genes: g.207114.CDS.313

124. isoheptadecanoyl-CDPdiacylglycerolsn-glycerol-3-phosphate 3-phosphatidyltransferase (PGSAI17)
   CDP-1,2-diisoheptadecanoylglycerol (15-methyl-hexadecanoyl, iso-C17) + Glycerol 3-phosphate -> CMP + H+ + Phosphatidylglycerophosphate (15-methyl-hexadecanoyl, iso-C17)  (cytosol)
   Genes: g.207114.CDS.1518

125. isoheptadecanoyl-Phosphatidylglycerophosphate phosphohydrolase (PGPPI17)
   H2O + Phosphatidylglycerophosphate (15-methyl-hexadecanoyl, iso-C17) -> Phosphatidylglycerol (15-methyl-hexadecanoyl, iso-C17) + phosphate  (cytosol)
   Genes: g.207114.CDS.1977

126. isoheptadecanoyl-CDPdiacylglycerol-serine O-phosphatidyltransferase (PSSAI17)
   CDP-1,2-diisoheptadecanoylglycerol (15-methyl-hexadecanoyl, iso-C17) + L-serine -> CMP + H+ + Phosphatidylserine (15-methyl-hexadecanoyl, iso-C17)  (cytosol)
   Genes: g.207114.CDS.2048

127. isoheptadecanoyl-phosphatidylserine decarboxylase (PSDI17)
   H+ + Phosphatidylserine (15-methyl-hexadecanoyl, iso-C17) -> CO2 + Phosphatidylethanolamine (15-methyl-hexadecanoyl, iso-C17)  (cytosol)
   Genes: g.207114.CDS.2858

128. isoheptadecanoyl-phosphatidic acid phosphatase (PAI17P)
   H2O + 1,2-diisoheptadecanoyl-sn-glycerol 3-phosphate (15-methyl-hexadecanoyl, iso-C17) -> 1,2-Diisoheptadecanoyl-sn-glycerol + phosphate  (cytosol)

129. isoheptadecanoyl-Diacylglycerol kinase (IHDGK)
   1,2-Diisoheptadecanoyl-sn-glycerol + ATP -> ADP + H+ + 1,2-diisoheptadecanoyl-sn-glycerol 3-phosphate (15-methyl-hexadecanoyl, iso-C17)  (cytosol)
   Genes: g.207114.CDS.2285

130. Glycerol-3-Phosphate Dehydrogenase (NAD) (G3PD1), EC 1.1.1.8, 1.1.1.94
   Glycerol 3-phosphate + NAD+ <-> Dihydroxyacetone phosphate + H+ + NADH  (cytosol)
   Genes: g.207114.CDS.604 or g.207114.CDS.604

131. Alkaline Phosphatase (ALKP), EC 3.1.3, 3.1.3.1, 3.1.3.2
   Dihydroxyacetone phosphate + H2O -> glycerone + phosphate  (cytosol)
   Genes: g.207114.CDS.2787

132. glycerol-3-phosphate dehydrogenase (NADP) (G3PD2), EC 1.1.1.94
   Glycerol 3-phosphate + NADP+ <-> Dihydroxyacetone phosphate + H+ + NADPH  (cytosol)
   Genes: g.207114.CDS.604 or g.207114.CDS.604

133. glycerol-3-phosphate dehydrogenase (ubiquinone-8) (G3PD5)
   Glycerol 3-phosphate + Ubiquinone-8 -> Dihydroxyacetone phosphate + Ubiquinol-8  (cytosol)
   Genes: g.207114.CDS.2445 and g.207114.CDS.2324

134. glycerol-3-phosphate dehydrogenase (menaquinone-8) (G3PD6)
   Glycerol 3-phosphate + Menaquinone 8 -> Dihydroxyacetone phosphate + Menaquinol 8  (cytosol)
   Genes: g.207114.CDS.2445 and g.207114.CDS.2324

135. glycerol-3-phosphate dehydrogenase (demethylmenaquinone-8) (G3PD7), EC 1.1.99.5
   2-Demethylmenaquinone 8 + Glycerol 3-phosphate -> 2-Demethylmenaquinol 8 + Dihydroxyacetone phosphate  (cytosol)
   Genes: g.207114.CDS.2445 and g.207114.CDS.2324

136. glycerol 3 phosphate dehydrogenase FAD irreversible (G3PD8i)
   FAD + Glycerol 3-phosphate -> Dihydroxyacetone phosphate + FADH2  (cytosol)
   Genes: g.207114.CDS.2445 or g.207114.CDS.2324

137. Phosphatidylserine syntase (n-C14:0) (PSSA140)
   CDP-1,2-ditetradecanoylglycerol + L-serine -> CMP + H+ + phosphatidylserine (ditetradecanoyl, n-C14:0)  (cytosol)
   Genes: g.207114.CDS.2048

138. Phosphatidylserine decarboxylase (n-C14:0) (PSD140)
   H+ + phosphatidylserine (ditetradecanoyl, n-C14:0) -> CO2 + phosphatidylethanolamine (ditetradecanoyl, n-C14:0)  (cytosol)
   Genes: g.207114.CDS.2858

139. diacylglycerol kinase (n-C12:0) (DAGK120)
   1,2-Diacyl-sn-glycerol (didodecanoyl, n-C12:0) + ATP -> ADP + H+ + 1,2-didodecanoyl-sn-glycerol 3-phosphate  (cytosol)
   Genes: g.207114.CDS.2285

140. diacylglycerol kinase (n-C14:0) (DAGK140)
   1,2-Diacyl-sn-glycerol (ditetradecanoyl, n-C14:0) + ATP -> ADP + H+ + 1,2-ditetradecanoyl-sn-glycerol 3-phosphate  (cytosol)
   Genes: g.207114.CDS.2285

141. diacylglycerol kinase (n-C14:1) (DAGK141)
   1,2-Diacyl-sn-glycerol (ditetradec-7-enoyl, n-C14:1) + ATP -> ADP + H+ + 1,2-ditetradec-7-enoyl-sn-glycerol 3-phosphate  (cytosol)
   Genes: g.207114.CDS.2285

142. diacylglycerol kinase (n-C16:0) (DAGK160), EC 2.7.1.107
   1,2-Diacyl-sn-glycerol (dihexadecanoyl, n-C16:0) + ATP -> ADP + H+ + 1,2-dihexadecanoyl-sn-glycerol 3-phosphate  (cytosol)
   Genes: g.207114.CDS.2285

143. diacylglycerol kinase (n-C16:1) (DAGK161)
   1,2-Diacyl-sn-glycerol (dihexadec-9-enoyl, n-C16:1) + ATP -> ADP + H+ + 1,2-dihexadec-9-enoyl-sn-glycerol 3-phosphate  (cytosol)
   Genes: g.207114.CDS.2285

144. diacylglycerol kinase (n-C18:1) (DAGK181)
   1,2-Diacyl-sn-glycerol (dioctadec-11-enoyl, n-C18:1) + ATP -> ADP + H+ + 1,2-dioctadec-11-enoyl-sn-glycerol 3-phosphate  (cytosol)
   Genes: g.207114.CDS.2285

145. anteisopentadecanoyl-Diacylglycerol kinase (IAPDGK)
   1,2-Dianteisopentadecanoyl-sn-glycerol + ATP -> ADP + H+ + 1,2-dianteisopentadecanoyl-sn-glycerol 3-phosphate (12-methyl-tetradecanoyl, anteiso-C15)  (cytosol)
   Genes: g.207114.CDS.2285

146. isohexadecanoyl-Diacylglycerol kinase (IHXDGK)
   1,2-Diisohexadecanoyl-sn-glycerol + ATP -> ADP + H+ + 1,2-diisohexadecanoyl-sn-glycerol 3-phosphate (14-methyl-pentadecanoyl, iso-C16)  (cytosol)
   Genes: g.207114.CDS.2285

147. isopentadecanoyl-Diacylglycerol kinase (IPDGK)
   1,2-Diisopentadecanoyl-sn-glycerol + ATP -> ADP + H+ + 1,2-diisopentadecanoyl-sn-glycerol 3-phosphate (13-methyl-tetradecanoyl, iso-C15)  (cytosol)
   Genes: g.207114.CDS.2285

148. isotetradecanoyl-Diacylglycerol kinase (ITDGK)
   1,2-Diisotetradecanoyl-sn-glycerol + ATP -> ADP + H+ + 1,2-diisotetradecanoyl-sn-glycerol 3-phosphate (12-methyl-tridecanoyl, iso-C14)  (cytosol)
   Genes: g.207114.CDS.2285

149. Lysophospholipase L1 (2-acylglycerophosphoethanolamine, n-C12:0) (LPLIPAL1E120)
   1-Acyl-sn-glycero-3-phosphoethanolamine (n-C12:0) + H2O -> laurate + sn-Glycero-3-phosphoethanolamine + H+  (cytosol)
   Genes: g.207114.CDS.2852

150. Lysophospholipase L1 (2-acylglycerophosphoethanolamine, n-C14:0) (LPLIPAL1E140)
   1-Acyl-sn-glycero-3-phosphoethanolamine (n-C14:0) + H2O -> sn-Glycero-3-phosphoethanolamine + H+ + tetradecanoate (n-C14:0)  (cytosol)
   Genes: g.207114.CDS.2852

151. Lysophospholipase L1 (2-acylglycerophosphoethanolamine, n-C14:1) (LPLIPAL1E141)
   1-Acyl-sn-glycero-3-phosphoethanolamine (n-C14:1) + H2O -> sn-Glycero-3-phosphoethanolamine + H+ + tetradecenoate (n-C14:1)  (cytosol)
   Genes: g.207114.CDS.2852

152. Lysophospholipase L1 (2-acylglycerophosphoethanolamine, n-C16:0) (LPLIPAL1E160)
   1-Acyl-sn-glycero-3-phosphoethanolamine (n-C16:0) + H2O -> sn-Glycero-3-phosphoethanolamine + H+ + Hexadecanoate (n-C16:0)  (cytosol)
   Genes: g.207114.CDS.2852

153. Lysophospholipase L1 (2-acylglycerophosphoethanolamine, n-C16:1) (LPLIPAL1E161)
   1-Acyl-sn-glycero-3-phosphoethanolamine (n-C16:1) + H2O -> sn-Glycero-3-phosphoethanolamine + H+ + Hexadecenoate (n-C16:1)  (cytosol)
   Genes: g.207114.CDS.2852

154. Lysophospholipase L1 (2-acylglycerophosphoethanolamine, n-C18:0) (LPLIPAL1E180)
   1-Acyl-sn-glycero-3-phosphoethanolamine (n-C18:0) + H2O -> sn-Glycero-3-phosphoethanolamine + H+ + octadecanoate (n-C18:0)  (cytosol)
   Genes: g.207114.CDS.2852

155. Lysophospholipase L1 (2-acylglycerophosphoethanolamine, n-C18:1) (LPLIPAL1E181)
   1-Acyl-sn-glycero-3-phosphoethanolamine (n-C18:1) + H2O -> sn-Glycero-3-phosphoethanolamine + H+ + octadecenoate (n-C18:1)  (cytosol)
   Genes: g.207114.CDS.2852

156. Lysophospholipase L1 (2-acylglycerophosphoglycerol, n-C12:0) (LPLIPAL1G120)
   1-Acyl-sn-glycero-3-phosphoglycerol (n-C12:0) + H2O -> laurate + Glycerophosphoglycerol + H+  (cytosol)
   Genes: g.207114.CDS.2852

157. Lysophospholipase L1 (2-acylglycerophosphoglycerol, n-C14:0) (LPLIPAL1G140)
   1-Acyl-sn-glycero-3-phosphoglycerol (n-C14:0) + H2O -> Glycerophosphoglycerol + H+ + tetradecanoate (n-C14:0)  (cytosol)
   Genes: g.207114.CDS.2852

158. Lysophospholipase L1 (2-acylglycerophosphoglycerol, n-C14:1) (LPLIPAL1G141)
   1-Acyl-sn-glycero-3-phosphoglycerol (n-C14:1) + H2O -> Glycerophosphoglycerol + H+ + tetradecenoate (n-C14:1)  (cytosol)
   Genes: g.207114.CDS.2852

159. Lysophospholipase L1 (2-acylglycerophosphoglycerol, n-C16:0) (LPLIPAL1G160)
   1-Acyl-sn-glycero-3-phosphoglycerol (n-C16:0) + H2O -> Glycerophosphoglycerol + H+ + Hexadecanoate (n-C16:0)  (cytosol)
   Genes: g.207114.CDS.2852

160. Lysophospholipase L1 (2-acylglycerophosphoglycerol, n-C16:1) (LPLIPAL1G161)
   1-Acyl-sn-glycero-3-phosphoglycerol (n-C16:1) + H2O -> Glycerophosphoglycerol + H+ + Hexadecenoate (n-C16:1)  (cytosol)
   Genes: g.207114.CDS.2852

161. Lysophospholipase L1 (2-acylglycerophosphoglycerol, n-C18:0) (LPLIPAL1G180)
   1-Acyl-sn-glycero-3-phosphoglycerol (n-C18:0) + H2O -> Glycerophosphoglycerol + H+ + octadecanoate (n-C18:0)  (cytosol)
   Genes: g.207114.CDS.2852

162. Lysophospholipase L1 (2-acylglycerophosphoglycerol, n-C18:1) (LPLIPAL1G181)
   1-Acyl-sn-glycero-3-phosphoglycerol (n-C18:1) + H2O -> Glycerophosphoglycerol + H+ + octadecenoate (n-C18:1)  (cytosol)
   Genes: g.207114.CDS.2852

163. Lysophospholipase L2 (2-acylglycerophosphotidate, n-C12:0) (LPLIPAL2A120), EC 3.1.1.5
   2-dodecanoyl-sn-glycerol 3-phosphate + H2O -> laurate + Glycerol 3-phosphate + 2 H+  (cytosol)
   Genes: g.207114.CDS.2852

164. Lysophospholipase L2 (2-acylglycerophosphotidate, n-C14:0) (LPLIPAL2A140), EC 3.1.1.5
   2-tetradecanoyl-sn-glycerol 3-phosphate + H2O -> Glycerol 3-phosphate + 2 H+ + tetradecanoate (n-C14:0)  (cytosol)
   Genes: g.207114.CDS.2852

165. Lysophospholipase L2 (2-acylglycerophosphotidate, n-C14:1) (LPLIPAL2A141), EC 3.1.1.5
   2-tetradec-7-enoyl-sn-glycerol 3-phosphate + H2O -> Glycerol 3-phosphate + 2 H+ + tetradecenoate (n-C14:1)  (cytosol)
   Genes: g.207114.CDS.2852

166. Lysophospholipase L2 (2-acylglycerophosphotidate, n-C16:0) (LPLIPAL2A160), EC 3.1.1.5
   2-hexadecanoyl-sn-glycerol 3-phosphate + H2O -> Glycerol 3-phosphate + 2 H+ + Hexadecanoate (n-C16:0)  (cytosol)
   Genes: g.207114.CDS.2852

167. Lysophospholipase L2 (2-acylglycerophosphotidate, n-C16:1) (LPLIPAL2A161)
   2-hexadec-9-enoyl-sn-glycerol 3-phosphate + H2O -> Glycerol 3-phosphate + 2 H+ + Hexadecenoate (n-C16:1)  (cytosol)
   Genes: g.207114.CDS.2852

168. Lysophospholipase L2 (2-acylglycerophosphotidate, n-C18:0) (LPLIPAL2A180), EC 3.1.1.5
   2-octadecanoyl-sn-glycerol 3-phosphate + H2O -> Glycerol 3-phosphate + 2 H+ + octadecanoate (n-C18:0)  (cytosol)
   Genes: g.207114.CDS.2852

169. Lysophospholipase L2 (2-acylglycerophosphotidate, n-C18:1) (LPLIPAL2A181)
   2-octadec-11-enoyl-sn-glycerol 3-phosphate + H2O -> Glycerol 3-phosphate + 2 H+ + octadecenoate (n-C18:1)  (cytosol)
   Genes: g.207114.CDS.2852

170. Lysophospholipase L2 (2-acylglycerophosphoethanolamine, n-C12:0) (LPLIPAL2E120)
   2-Acyl-sn-glycero-3-phosphoethanolamine (n-C12:0) + H2O -> laurate + sn-Glycero-3-phosphoethanolamine + H+  (cytosol)
   Genes: g.207114.CDS.2852

171. Lysophospholipase L2 (2-acylglycerophosphoethanolamine, n-C14:0) (LPLIPAL2E140)
   2-Acyl-sn-glycero-3-phosphoethanolamine (n-C14:0) + H2O -> sn-Glycero-3-phosphoethanolamine + H+ + tetradecanoate (n-C14:0)  (cytosol)
   Genes: g.207114.CDS.2852

172. Lysophospholipase L2 (2-acylglycerophosphoethanolamine, n-C14:1) (LPLIPAL2E141)
   2-Acyl-sn-glycero-3-phosphoethanolamine (n-C14:1) + H2O -> sn-Glycero-3-phosphoethanolamine + H+ + tetradecenoate (n-C14:1)  (cytosol)
   Genes: g.207114.CDS.2852

173. Lysophospholipase L2 (2-acylglycerophosphoethanolamine, n-C16:0) (LPLIPAL2E160), EC 3.1.1.5
   2-Acyl-sn-glycero-3-phosphoethanolamine (n-C16:0) + H2O -> sn-Glycero-3-phosphoethanolamine + H+ + Hexadecanoate (n-C16:0)  (cytosol)
   Genes: g.207114.CDS.2852

174. Lysophospholipase L2 (2-acylglycerophosphoethanolamine, n-C16:1) (LPLIPAL2E161)
   2-Acyl-sn-glycero-3-phosphoethanolamine (n-C16:1) + H2O -> sn-Glycero-3-phosphoethanolamine + H+ + Hexadecenoate (n-C16:1)  (cytosol)
   Genes: g.207114.CDS.2852

175. Lysophospholipase L2 (2-acylglycerophosphoethanolamine, n-C18:0) (LPLIPAL2E180), EC 3.1.1.5
   2-Acyl-sn-glycero-3-phosphoethanolamine (n-C18:0) + H2O -> sn-Glycero-3-phosphoethanolamine + H+ + octadecanoate (n-C18:0)  (cytosol)
   Genes: g.207114.CDS.2852

176. Lysophospholipase L2 (2-acylglycerophosphoethanolamine, n-C18:1) (LPLIPAL2E181)
   2-Acyl-sn-glycero-3-phosphoethanolamine (n-C18:1) + H2O -> sn-Glycero-3-phosphoethanolamine + H+ + octadecenoate (n-C18:1)  (cytosol)
   Genes: g.207114.CDS.2852

177. Lysophospholipase L2 (2-acylglycerophosphoglycerol, n-C12:0) (LPLIPAL2G120)
   2-Acyl-sn-glycero-3-phosphoglycerol (n-C12:0) + H2O -> laurate + Glycerophosphoglycerol + H+  (cytosol)
   Genes: g.207114.CDS.2852

178. Lysophospholipase L2 (2-acylglycerophosphoglycerol, n-C14:0) (LPLIPAL2G140)
   2-Acyl-sn-glycero-3-phosphoglycerol (n-C14:0) + H2O -> Glycerophosphoglycerol + H+ + tetradecanoate (n-C14:0)  (cytosol)
   Genes: g.207114.CDS.2852

179. Lysophospholipase L2 (2-acylglycerophosphoglycerol, n-C14:1) (LPLIPAL2G141)
   2-Acyl-sn-glycero-3-phosphoglycerol (n-C14:1) + H2O -> Glycerophosphoglycerol + H+ + tetradecenoate (n-C14:1)  (cytosol)
   Genes: g.207114.CDS.2852

180. Lysophospholipase L2 (2-acylglycerophosphoglycerol, n-C16:0) (LPLIPAL2G160)
   2-Acyl-sn-glycero-3-phosphoglycerol (n-C16:0) + H2O -> Glycerophosphoglycerol + H+ + Hexadecanoate (n-C16:0)  (cytosol)
   Genes: g.207114.CDS.2852

181. Lysophospholipase L2 (2-acylglycerophosphoglycerol, n-C16:1) (LPLIPAL2G161)
   2-Acyl-sn-glycero-3-phosphoglycerol (n-C16:1) + H2O -> Glycerophosphoglycerol + H+ + Hexadecenoate (n-C16:1)  (cytosol)
   Genes: g.207114.CDS.2852

182. Lysophospholipase L2 (2-acylglycerophosphoglycerol, n-C18:0) (LPLIPAL2G180)
   2-Acyl-sn-glycero-3-phosphoglycerol (n-C18:0) + H2O -> Glycerophosphoglycerol + H+ + octadecanoate (n-C18:0)  (cytosol)
   Genes: g.207114.CDS.2852

183. Lysophospholipase L2 (2-acylglycerophosphoglycerol, n-C18:1) (LPLIPAL2G181)
   2-Acyl-sn-glycero-3-phosphoglycerol (n-C18:1) + H2O -> Glycerophosphoglycerol + H+ + octadecenoate (n-C18:1)  (cytosol)
   Genes: g.207114.CDS.2852

184. Phosphoethanolamine Cytidyltransferase (PETHCT), EC 2.7.7.14
   CTP + O-phosphonatoethanaminium(1-) + H+ -> CDP-ethanolamine(1-) + Diphosphate  (cytosol)
   Genes: g.207114.CDS.831